One subsystem of 263.91 (emmamglass/PATHGENN), a genome-scale metabolic model of Francisella tularensis: 15 reactions and 17 genes.
The model file names no subsystems; reactions are grouped by the subsystem or pathway that their identifiers have in BiGG, VMH, KEGG or MetaCyc, so a group may be only a fragment of its pathway.
Gene identifiers with a prefix, such as ftw:FTW_1358, appear to be sequence matches in KEGG and can belong to other species.

1. 3-Sulfino-L-alanine 4-carboxy-lyase, EC 4.1.1.12
   3-Sulfinoalanine + H+ <-> Sulfur dioxide + L-Alanine  (cytosol)
   Genes: ftw:FTW_1358 or fth:FTH_0320

2. Methionine Adenosyltransferase, EC 2.5.1.6
   H2O + ATP + L-Methionine -> Phosphate + PPi + S-Adenosyl-L-methionine + H+  (cytosol)
   Genes: ftl:FTL_1739

3. DNA (cytosine-5-)-methyltransferase, EC 2.1.1.37
   S-Adenosyl-L-methionine + DNA cytosine <-> S-Adenosyl-homocysteine + H+ + DNA 5-methylcytosine  (cytosol)
   Genes: fto:X557_09555 or blau:DQQ01_14690 or fco:FCOL_07650 or ank:AnaeK_3948

4. S-Adenosyl-L-homocysteine homocysteinylribohydrolase, EC 3.2.2.9
   H2O + S-Adenosyl-homocysteine <-> S-Ribosylhomocysteine + Adenine  (cytosol)
   Genes: ftl:FTL_0463

5. 5'-methylthioadenosine nucleosidase, EC 3.2.2.16, 3.2.2.9
   5-Methylthioadenosine + H2O <-> 5-Methylthio-D-ribose + Adenine  (cytosol)
   Genes: ftl:FTL_0463

6. S-Methyl-5'-Thioadenosine:Phosphate S-Methyl-5-Thio-Alpha-D-Ribosyl-Transferase, EC 2.4.2.28
   methylthioribose-1-phosphate + Adenine -> Phosphate + 5-Methylthioadenosine  (cytosol)
   Genes: bex:A11Q_868

7. Putrescine Aminopropyltransferase, EC 2.5.1.16
   Putrescine + S-Adenosylmethioninamine <-> Spermidine + H+ + 5-Methylthioadenosine  (cytosol)
   Genes: fth:FTH_0498

8. S-Adenosylmethioninamine:Spermidine 3-Aminopropyltransferase, EC 2.5.1.16, 2.5.1.22
   Spermine + H+ + 5-Methylthioadenosine <-> Spermidine + S-Adenosylmethioninamine  (cytosol)
   Genes: fth:FTH_0498

9. Adenosylmethionine Decarboxylase, EC 4.1.1.50
   S-Adenosyl-L-methionine + H+ -> S-Adenosylmethioninamine + CO2  (cytosol)
   Genes: ftq:RO31_0485 or fto:X557_02680

10. 3-Mercaptopyruvate:cyanide sulfurtransferase, EC 2.8.1.2
   Sulfite + Mercaptopyruvate <-> Pyruvate + H2S2O3  (cytosol)
   Genes: ftu:FTT_1748

11. L-Serine hydro-lyase (deaminating), EC 4.3.1.17
   L-Serine <-> Dehydroalanine + H2O  (cytosol)
   Genes: ftu:FTT_0577

12. (R)-2-hydroxyacid:NAD+ oxidoreductase, EC 1.1.1.272, 1.1.1.337
   (2R)-3-Sulfolactate + NAD <-> NADH + H+ + 3-Sulfopyruvate  (cytosol)
   Genes: ftl:FTL_0987

13. L-Cysteate:2-oxoglutarate aminotransferase, EC 2.6.1.1
   L-Cysteate + 2-Oxoglutarate <-> 3-Sulfopyruvate + L-Glutamate  (cytosol)
   Genes: fto:X557_04210 or ftl:FTL_0387

14. 3-Sulfino-L-Alanine:2-Oxoglutarate Aminotransferase, EC 2.6.1.1
   3-Sulfinoalanine + 2-Oxoglutarate <-> 3-Sulfinopyruvate + L-Glutamate  (cytosol)
   Genes: fto:X557_04210 or ftl:FTL_0387

15. CGT, EC 2.6.1.1, 2.6.1.3
   Mercaptopyruvate + L-Glutamate <-> L-Cysteine + 2-Oxoglutarate  (cytosol)
   Genes: fto:X557_04210 or ftl:FTL_0387

Genes: fto:X557_09555, blau:DQQ01_14690, fco:FCOL_07650, ank:AnaeK_3948, fto:X557_04210, ftl:FTL_0387, ftw:FTW_1358, fth:FTH_0320, ftl:FTL_1739, ftu:FTT_1748, ftu:FTT_0577, ftl:FTL_0987, ftl:FTL_0463, ftq:RO31_0485, fto:X557_02680, fth:FTH_0498, bex:A11Q_868

Subsystem: Cysteine and methionine metabolism